Vitamin A metabolism in Homo sapiens
Subsystem of simpleRev_recon3 (sysbiolux/ISB705MetabolicNetworkModeling), a genome-scale metabolic model of Homo sapiens. It holds 47 reactions and 41 genes.

1. Beta-Carotene Dioxygenase, EC 1.14.99.36
   Oxygen + Beta-Carotene → 2 Retinal  (cytosol)
   Genes: BCO1
   Evidence: PMID 10799297, 11401432, 1503811

2. Retinal Dehydrogenase, EC 1.2.1.36
   H2O + NAD+ + Retinal → 2 H+ + NADH + All-Trans-Retinoate  (cytosol)
   Evidence: PMID 1503811

3. 4-Oxo-Retinoic Acid Formation (Oxidation)
   Oxygen + 2 All-Trans-Retinoate → 2 4-Oxo-13-Cis-Retinoate  (cytosol)
   Evidence: PMID 1503811

4. 13-Cis-4-Oxo-Retinoic Acid Isomerase, EC 1.2.1.36
   4-Oxo-13-Cis-Retinoate ⇌ 13-Cis-Oxo-Retinoic Acid  (cytosol)
   Evidence: PMID 1503811

5. Retinoic Acid Hydroxylation (P450), EC 1.14.14.1
   Oxygen + H+ + NADPH + All-Trans-Retinoate → H2O + NADP+ + 4 Hydroxy Retinoic Acid  (cytosol)
   Evidence: PMID 1503811

6. 13-Cis-Retinoic Acid Isomerase
   All-Trans-Retinoate ⇌ 13-Cis-Retinoate  (cytosol)
   Genes: GSTM1 or GSTM1
   Evidence: PMID 1503811, 9677409, 9806904

7. 13-Cis-4-Oxo-Retinoic Acid Formation (Oxidation)
   Oxygen + 2 13-Cis-Retinoate → 2 13-Cis-Oxo-Retinoic Acid  (cytosol)
   Evidence: PMID 1503811

8. Glucuronosyltransferase, EC 2.4.1.17
   Uridine-5'-Diphosphate-Glucuronate + 13-Cis-Retinoate → Uridine Diphosphate + 13-Cis-Retinoyl Glucuronide  (cytosol)
   Genes: UGT1A1
   Evidence: PMID 10702251

9. RE2658
   All-Trans-Retinoate ⇌ 9-Cis-Retinoate  (cytosol)
   Evidence: PMID 9647871

10. Retinal Dehydrogenase (NADPH), EC 1.2.3.1
   H2O + NADP+ + Retinal → 2 H+ + NADPH + All-Trans-Retinoate  (cytosol)
   Evidence: PMID 1503811

11. Retinal Isomerase (11-Cis), EC 5.2.1.3
   Retinal ⇌ 11-Cis-Retinal  (cytosol)
   Evidence: PMID 1503811

12. Retinol Dehydrogenase (11-Cis, NADH), EC 1.1.1.105
   NAD+ + 11-Cis-Retinol ⇌ H+ + NADH + 11-Cis-Retinal  (cytosol)
   Genes: RDH5
   Evidence: PMID 12226107, 1503811, 7836368

13. Retinal Isomerase (9-Cis), EC 5.2.1.3
   Retinal ⇌ All-Trans-Retinal  (cytosol)
   Evidence: PMID 1503811

14. Retinol Dehydrogenase (9-Cis, NADH), EC 1.1.1.105
   NAD+ + 9-Cis-Retinol ⇌ H+ + NADH + All-Trans-Retinal  (cytosol)
   Genes: RDH5
   Evidence: PMID 12226107, 1503811, 7836368, 9115228

15. Retinol Dehydrogenase (All-Trans), EC 1.1.1.105
   NAD+ + Retinol ⇌ H+ + NADH + Retinal  (cytosol)
   Genes: RDH5 or RDH16
   Evidence: PMID 10329026, 12226107, 12534290, 1503811

16. HMR 6672, EC 5.1.3.2
   13-Cis-Retinal ⇌ Retinal  (cytosol)
   Evidence: PMID 9647871

17. Retinyl Ester Hydrolase (9-Cis), Extracellular, EC 2.7.1.47
   H2O + Fatty Acid 9-Cis-Retinol → H+ + 9-Cis-Retinol + R Total 2 Position  (extracellular space)
   Evidence: PMID 1503811

18. Retinyl Ester Hydrolase (11-Cis), Extracellular, EC 1.1.1.105
   H2O + Fatty Acid 11-Cis-Retinol → H+ + 11-Cis-Retinol + R Total 2 Position  (extracellular space)
   Evidence: PMID 1503811

19. Retinyl Ester Hydrolase, Extracellular, EC 1.1.1.105
   H2O + Fatty Acid Retinol → H+ + Retinol + R Total 2 Position  (extracellular space)
   Evidence: PMID 1503811

20. NADP-Retinol Dehydrogenase, EC 1.1.1.300
   NADP+ + Retinol → H+ + NADPH + Retinal  (endoplasmic reticulum)
   Genes: RDH11 or DHRS9 or RDH8 or RDH10 or RDH12 or DHRS3

21. RE2651, EC 2.5.1.18
   Retinal ⇌ All-Trans-Retinal  (endoplasmic reticulum)
   Evidence: PMID 9647871

22. Retinal Dehydrogenase, EC 1.2.1.36
   H2O + NAD+ + All-Trans-Retinal ⇌ 2 H+ + NADH + 9-Cis-Retinoate  (endoplasmic reticulum)
   Evidence: PMID 10559215, 11007799, 11279029

23. RE2658, EC 3.2.1.31
   All-Trans-Retinoate ⇌ 9-Cis-Retinoate  (endoplasmic reticulum)
   Evidence: PMID 9647871

24. RE2655, EC 1.6.5.5
   Retinal ⇌ 13-Cis-Retinal  (endoplasmic reticulum)
   Evidence: PMID 9647871

25. Retinal Dehydrogenase, EC 1.2.1.36
   H2O + NAD+ + 13-Cis-Retinal ⇌ 2 H+ + NADH + 13-Cis-Retinoate  (endoplasmic reticulum)
   Evidence: PMID 10559215, 11007799

26. UDP-Glucuronosyltransferase 1-10 Precursor, Microsomal (13-Cis), EC 2.4.1.17
   13-Cis-Retinoate + Uridine-5'-Diphosphate-Glucuronate → Uridine Diphosphate + 13-Cis-Retinoyl Glucuronide  (endoplasmic reticulum)
   Genes: UGT1A8 or UGT1A10 or UGT1A9 or UGT2B11 or UGT2B17 or UGT2B4 or UGT1A6 or UGT1A4 or UGT1A3 or UGT1A5 or UGT2B10 or UGT2B15 or UGT2B28 or UGT1A7 or UGT1A1
   Evidence: PMID 14704335, 1503811

27. RE2659, EC 3.2.1.31
   All-Trans-Retinoate ⇌ 13-Cis-Retinoate  (endoplasmic reticulum)
   Evidence: PMID 9647871

28. Retinal Dehydrogenase, EC 1.2.1.36
   H2O + NAD+ + 13-Cis-Retinal ⇌ 2 H+ + NADH + All-Trans-Retinoate  (endoplasmic reticulum)
   Evidence: PMID 10559215

29. UDP-Glucuronosyltransferase 1-10 Precursor, Microsomal, EC 2.4.1.17
   All-Trans-Retinoate + Uridine-5'-Diphosphate-Glucuronate → Uridine Diphosphate + Retinoyl Glucuronide  (endoplasmic reticulum)
   Genes: UGT1A10 or UGT1A8
   Evidence: PMID 15117964, 9295054

30. Retinal:NAD+ Oxidoreductase, EC 1.2.1.36
   H2O + NAD+ + Retinal → 2 H+ + NADH + All-Trans-Retinoate  (endoplasmic reticulum)
   Genes: ALDH1A2 or ALDH1A1

31. Alcohol Dehydrogenase, EC 1.1.1.1, 1.1.1.105
   NAD+ + Retinol → H+ + NADH + Retinal  (endoplasmic reticulum)
   Genes: HSD17B6 or RDH5 or ADHFE1 or SDR16C5 or ADH6 or ADH1A or ADH7 or ADH1B or ADH5 or ADH4 or ADH1C

32. Lecithin Retinol Acyltransferase
   Phosphatidylcholine + Retinol → 1-Acyl-Sn-Glycero-3-Phosphocholine + Fatty Acid Retinol  (cytosol)
   Genes: LRAT
   Evidence: PMID 14596594, 1503811, 15474300

33. Retinyl Ester Hydrolase
   H2O + Fatty Acid Retinol → H+ + R Total 2 Position + Retinol  (cytosol)
   Genes: PNPLA4
   Evidence: PMID 1503811, 15955102

34. Retinol Dehydrogenase (All-Trans, NADPH), EC 1.1.1.105
   NADP+ + Retinol → H+ + NADPH + Retinal  (cytosol)
   Genes: RDH10 or RDH13 or RDH12 or RDH11 or SDR16C5 or RDH14 or RDH8
   Evidence: PMID 12226107, 12372410, 12407145, 1503811, 15258582, 15322982

35. Retinol Acyltransferase, EC 2.3.1.76
   R Total 2 Coenzyme A + Retinol → CoA + Fatty Acid Retinol  (cytosol)
   Evidence: PMID 1503811

36. Retinol Isomerase (11-Cis), EC 5.2.1.7
   Retinol ⇌ 11-Cis-Retinol  (cytosol)
   Evidence: PMID 1503811

37. Lecithin Retinol Acyltransferase (11-Cis), EC 1.14.14.1
   Phosphatidylcholine + 11-Cis-Retinol → 1-Acyl-Sn-Glycero-3-Phosphocholine + Fatty Acid 11-Cis-Retinol  (cytosol)
   Evidence: PMID 1503811

38. Retinyl Ester Hydrolase (11-Cis)
   H2O + Fatty Acid 11-Cis-Retinol → H+ + R Total 2 Position + 11-Cis-Retinol  (cytosol)
   Evidence: PMID 1503811

39. Retinol Dehydrogenase (11-Cis, NADPH), EC 1.1.1.105
   NADP+ + 11-Cis-Retinol → H+ + NADPH + 11-Cis-Retinal  (cytosol)
   Genes: RDH13 or RDH12 or RDH11 or RDH14 or SDR16C5
   Evidence: PMID 12226107, 12372410, 1503811, 15258582, 15322982

40. Retinol Isomerase (9-Cis), EC 5.2.1.7
   Retinol ⇌ 9-Cis-Retinol  (cytosol)
   Evidence: PMID 1503811

41. Lecithin Retinol Acyltransferase (9-Cis), EC 5.4.99.7
   Phosphatidylcholine + 9-Cis-Retinol → 1-Acyl-Sn-Glycero-3-Phosphocholine + Fatty Acid 9-Cis-Retinol  (cytosol)
   Evidence: PMID 1503811

42. Retinyl Ester Hydrolase (9-Cis)
   H2O + Fatty Acid 9-Cis-Retinol → H+ + R Total 2 Position + 9-Cis-Retinol  (cytosol)
   Evidence: PMID 1503811

43. Retinol Dehydrogenase (9-Cis, NADPH), EC 1.1.1.105
   NADP+ + 9-Cis-Retinol → H+ + NADPH + All-Trans-Retinal  (cytosol)
   Genes: SDR16C5 or RDH13 or RDH12 or RDH11 or RDH14 or RDH8
   Evidence: PMID 12226107, 12372410, 12435598, 1503811, 15258582, 15322982

44. Retinol Isomerase (13-Cis), EC 5.2.1.7
   Retinol ⇌ 13-Cis-Retinol  (cytosol)
   Evidence: PMID 11606944

45. Retinol Dehydrogenase (13-Cis, NADH), EC 1.1.1.105
   NAD+ + 13-Cis-Retinol ⇌ H+ + NADH + 13-Cis-Retinal  (cytosol)
   Genes: RDH5
   Evidence: PMID 9115228

46. Retinal Dehydrogenase
   H2O + NAD+ + 13-Cis-Retinal → 2 H+ + NADH + 13-Cis-Retinoate  (cytosol)
   Evidence: PMID 11606944

47. Retinal Dehydrogenase (NADPH)
   H2O + NADP+ + 13-Cis-Retinal → 2 H+ + NADPH + 13-Cis-Retinoate  (cytosol)
   Evidence: PMID 11606944

Genes: BCO1, LRAT, GSTM1, RDH5, RDH16, RDH10, RDH13, RDH12, RDH11, SDR16C5, RDH14, RDH8, PNPLA4, UGT1A10, UGT1A8, UGT1A9, UGT2B11, UGT2B17, UGT2B4, UGT1A6, UGT1A4, UGT1A3, UGT1A5, UGT2B10, UGT2B15, UGT2B28, UGT1A7, UGT1A1, DHRS9, DHRS3, HSD17B6, ADHFE1, ADH6, ADH1A, ADH7, ADH1B, ADH5, ADH4, ADH1C, ALDH1A2, ALDH1A1